Nicotinate and nicotinamide metabolism in Helicobacter pylori oki422
Subsystem of 1382924.3 (emmamglass/PATHGENN), a genome-scale metabolic model of Helicobacter pylori oki422. It holds 10 reactions and 11 genes.
The model file names no subsystems; reactions are grouped by the subsystem or pathway that their identifiers have in BiGG, VMH, KEGG or MetaCyc, so a group may be only a fragment of its pathway.
Identifiers like saga:M5M_19155 are KEGG genes, often of other species, which seem to stand in for this genome's matching genes.

- Glycerone-phosphate + Iminoaspartate -> Quinolinate + 2 H2O + Phosphate + H+ in the cytosol. Quinolinate Synthase (EC 2.5.1.72), encoded by saga:M5M_19155 or hpyb:HPOKI102_00480.
- Nicotinamide ribonucleotide + H2O <-> N-Ribosylnicotinamide + Phosphate in the cytosol. Nicotinamide ribonucleotide phosphohydrolase (EC 3.1.3.5), encoded by hpyb:HPOKI102_04860 or tnr:Thena_1171.
- Phosphate + N-Ribosylnicotinamide <-> Nicotinamide + H+ + Ribose 1-phosphate in the cytosol. N-Ribosylnicotinamide:orthophosphate ribosyltransferase (EC 2.4.2.1), encoded by hpyb:HPOKI102_06220 or grl:LPB144_01320.
- Nicotinate D-ribonucleoside + Phosphate <-> H+ + Niacin + Ribose 1-phosphate in the cytosol. Nicotinate D-ribonucleoside:orthophosphate ribosyltransferase (EC 2.4.2.1), encoded by hpyb:HPOKI102_06220 or grl:LPB144_01320.
- H2O + Nicotinamide ribonucleotide <-> NH3 + Nicotinate ribonucleotide in the cytosol. Nicotinamide-D-ribonucleotide amidohydrolase (EC 3.5.1.42), encoded by hpyf:HPOKI422_05015.
- Nicotinate ribonucleotide + H2O -> Nicotinate D-ribonucleoside + Phosphate in the cytosol. Nicotinate D-ribonucleotide phosphohydrolase (EC 3.1.3.5), encoded by hpyb:HPOKI102_04860 or tnr:Thena_1171.
- ATP + Nicotinate ribonucleotide -> PPi + Deamido-NAD in the cytosol. Atp:Nicotinamide-Nucleotide Adenylyltransferase, Nucleus (EC 2.7.7.1, 2.7.7.18), encoded by wsu:WS0670 or hpyb:HPOKI102_07065.
- Deamido-NAD + ATP + NH3 -> NAD + PPi + AMP + 2 H+ in the cytosol. Nad(+) Synthetase (EC 6.3.1.5, 6.3.5.1), encoded by hpyb:HPOKI102_01960.
- ATP + NAD <-> NADP + ADP + H+ in the cytosol. Rxnbwi-19.X (EC 2.7.1.23), encoded by hpyc:HPOKI112_07845.
- ATP + Nicotinamide ribonucleotide <-> NAD + PPi in the cytosol. Atp:Nicotinamide-Nucleotide Adenylyltransferase, Nucleus (EC 2.7.7.1, 2.7.7.18), encoded by wsu:WS0670 or hpyb:HPOKI102_07065.